Roseibacterium-elongatum (paromita98/RECONSTRUCTION-OF-GENOME-SCALE-METABOLIC-MODEL): (S)-lactate fermentation to propanoate, acetate and hydrogen
Organism: Roseicyclus elongatus
16 reactions and 12 genes.

- Phosphate + Acetyl-CoA <-> CoA + Acetylphosphate in the cytosol. acetyl-CoA:phosphate acetyltransferase (EC 2.3.1.8), no gene assigned.
- ATP + Acetate <-> ADP + Acetylphosphate in the cytosol. ATP:acetate phosphotransferase (EC 2.7.2.15, 2.7.2.1), no gene assigned.
- NAD + L-Malate <-> H+ + NADH + Oxaloacetate in the cytosol. (S)-malate:NAD+ oxidoreductase (EC 1.1.1.37), encoded by NZ_CP004372_1_1667996_1668865.
- NAD + L-Lactate <-> H+ + Pyruvate + NADH in the cytosol. (S)-Lactate:NAD+ oxidoreductase (EC 1.1.1.27), encoded by NZ_CP004372_1_193946_193083.
- Pyruvate + ATP + H2CO3 -> Phosphate + H+ + ADP + Oxaloacetate in the cytosol. Pyruvate:carbon-dioxide ligase (ADP-forming) (EC 6.4.1.1), encoded by NZ_CP004372_1_3317902_3321339.
- L-methylmalonyl-CoA <-> Succinyl-CoA in the cytosol. (R)-Methylmalonyl-CoA CoA-carbonylmutase (EC 5.4.99.2), encoded by NZ_CP004372_1_265444_263324.
- L-Malate <-> H2O + Fumarate in the cytosol. (S)-malate hydro-lyase (fumarate-forming) (EC 4.2.1.2), encoded by NZ_CP004372_1_2637784_2636411.
- Fumarate + Menaquinol 8 -> Succinate + Menaquinone 8 in the cytosol. fumarate reductase (EC 1.3.5.1), encoded by NZ_CP004372_1_1661608_1660919.
- Succinate + Ubiquinone-8 -> Fumarate + Ubiquinol-8 in the cytosol. fumarate reductase complex (i.e. FRD, involved in anaerobic respiration, repressed in aerobic respiration) (EC 1.3.5.1), encoded by NZ_CP004372_1_1661608_1660919 or NZ_CP004372_1_1663525_1661729.
- Fumarate + 2-Demethylmenaquinol 8 -> Succinate + 2-Demethylmenaquinone 8 in the cytosol. fumarate reductase (EC 1.3.5.1), encoded by NZ_CP004372_1_1661608_1660919.
- Succinate + Ubiquinone-6 -> Fumarate + Ubiquinol-6 in the cytosol. Succinic dehydrogenase (EC 1.3.5.1), encoded by NZ_CP004372_1_1661608_1660919 or NZ_CP004372_1_1663525_1661729.
- Fumarate [cytosol] + mql7 [extracellular space] <-> Succinate [cytosol] + Menaquinone 7 [extracellular space]. succinate dehydrogenase (menaquinol 7:0 proton) (EC 1.3.5.1), encoded by NZ_CP004372_1_1661608_1660919.
- Fumarate [cytosol] + methymenaquinol 7 [extracellular space] -> Succinate [cytosol] + methylmenaquinone 7 [extracellular space]. succinate dehydrogenase (methylmenaquinol 7: 0proton) (EC 1.3.5.1), encoded by NZ_CP004372_1_1661608_1660919.
- L-methylmalonyl-CoA <-> D-methylmalonyl-CoA in the cytosol. Methylmalonyl-CoA epimerase (EC 5.1.99.1), encoded by NZ_CP004372_1_72079_71678.
- NAD + 3-Mercaptolactate <-> H+ + NADH + Mercaptopyruvate in the cytosol. 3-Mercaptolactate:NAD+ oxidoreductase (EC 1.1.1.27), encoded by NZ_CP004372_1_193946_193083.
- H+ + L-methylmalonyl-CoA -> CO2 + Propionyl-CoA in the cytosol. methylmalonyl-CoA carboxy-lyase (EC 4.1.1.9), encoded by NZ_CP004372_1_184036_182570 or NZ_CP004372_1_2315395_2316645 or NZ_CP004372_1_273544_272018 or NZ_CP004372_1_2865017_2863818.